One subsystem of Path2Models BMID000000141367, a genome-scale metabolic model of Methanobrevibacter ruminantium (strain ATCC 35063 / DSM 1093 / JCM 13430 / M1): 5 reactions and 13 genes.
The model assigns no subsystems; reactions are grouped by the KEGG pathway of their KEGG reaction, so a group may be only a fragment of its pathway. Arrows are two-way because the pipeline did not curate directions.

1. UDP-N-acetylmuramoyl-L-alanine:D-glutamate ligase(ADP-forming), EC 6.3.2.9
   H(+) + ADP + phosphate + UDP-N-acetylmuramoyl-L-alanyl-D-glutamate(4-) ⇌ UDP-N-acetylmuramoyl-L-alaninate(3-) + ATP + D-glutamate  (intracellular)
   Genes: pmurD2 or pmurD1

2. UDP-N-acetylmuramate:L-alanine ligase (ADP-forming), EC 6.3.2.8
   H(+) + UDP-N-acetylmuramoyl-L-alaninate(3-) + ADP + phosphate ⇌ ATP + L-alanine zwitterion + UDP-N-acetyl-alpha-D-muramate  (intracellular)
   Genes: pmurE or pmurC

3. L-Glutamine amidohydrolase, EC 1.4.1.13, 1.4.7.1, 3.5.1.2, 3.5.1.38, 4.3.3.6, 6.3.5.4, 6.3.5.5
   H2O + L-glutamine zwitterion ⇌ NH4(+) + L-glutamate  (intracellular)
   Genes: glnA or glnA or MetaCyc_GHDG_1177_MONOMER or MetaCyc_GHDG_1838_MONOMER or MetaCyc_GHDG_1839_MONOMER or MetaCyc_GHDG_2142_MONOMER or MetaCyc_GHDG_2144_MONOMER

4. L-Glutamate:NADP+ oxidoreductase (deaminating), EC 1.4.1.13, 1.4.1.2, 1.4.1.3, 1.4.1.4
   H2O + NADP(+) + L-glutamate ⇌ H(+) + NH4(+) + 2-oxoglutarate + NADPH  (intracellular)
   Genes: gdhA or MRU_RS04170 or MetaCyc_GHDG_1808_MONOMER or MetaCyc_GHDG_2142_MONOMER or MetaCyc_GHDG_2144_MONOMER

5. L-glutamate:NAD+ oxidoreductase (deaminating), EC 1.4.1.2, 1.4.1.3, 1.4.1.4
   H2O + NAD(+) + L-glutamate ⇌ H(+) + NADH(2-) + NH4(+) + 2-oxoglutarate  (intracellular)
   Genes: gdhA or MRU_RS04170

Genes: gdhA, MRU_RS04170, MetaCyc_GHDG_1808_MONOMER, MetaCyc_GHDG_2142_MONOMER, MetaCyc_GHDG_2144_MONOMER, pmurE, pmurC, pmurD2, pmurD1, glnA, MetaCyc_GHDG_1177_MONOMER, MetaCyc_GHDG_1838_MONOMER, MetaCyc_GHDG_1839_MONOMER

Subsystem: D-Glutamine and D-glutamate metabolism